Model Exported from COBRA Toolbox (emilpaulitz/PCM): MetaCyc:flavin biosynthesis I (bacteria and plants)
Organism: an organism or community that the file does not name
7 reactions and 4 genes.

- 2 6,7-Dimethyl-8-(D-ribityl)lumazine + 250.093 prot_G00463 -> Riboflavin + 5-Amino-6-(1-D-ribitylamino)uracil in the chloroplast. riboflavin synthase; 2.5.1.9, encoded by ATCol_0_2G26510.
- Orthophosphate + 2 H+, proton + 5-Amino-6-(1-D-ribitylamino)uracil + 3.51756 prot_G00954 -> H2O, water + 5-Amino-6-(5'-phospho-D-ribitylamino)uracil in the chloroplast. 5-amino-6-(5-phospho-D-ribitylamino)uracil phosphohydrolase (reversible) (EC 3.1.3.104), encoded by ATCol_0_4G23130.
- 4 H2O, water + Guanosine triphosphate + 0.0316596 prot_G01189 -> 2 Orthophosphate + Formate + H+, proton + 2,5-Diamino-6-(5-phospho-D-ribosylamino)pyrimidin-4(3H)-one in the chloroplast. GTP 7,8-8,9-dihydrolase (diphosphate-forming) (EC 3.5.4.25), encoded by ATCol_0_5G61230.
- 2 Orthophosphate + Formate + H+, proton + 2,5-Diamino-6-(5-phospho-D-ribosylamino)pyrimidin-4(3H)-one + 0.0316596 prot_G01189 -> 4 H2O, water + Guanosine triphosphate in the chloroplast. GTP 7,8-8,9-dihydrolase (diphosphate-forming) (reversible) (EC 3.5.4.25), encoded by ATCol_0_5G61230.
- H2O, water + H+, proton + 2,5-Diamino-6-(5-phospho-D-ribosylamino)pyrimidin-4(3H)-one + 2.45614 prot_G01076 -> 5-Amino-6-(5'-phosphoribosylamino)uracil + Ammonia in the chloroplast. diaminohydroxyphosphoribosylaminopyrimidine deaminase; 3.5.4.26, encoded by ATCol_0_4G32380.
- NADPH + H+, proton + 5-Amino-6-(5'-phosphoribosylamino)uracil + 1.67493 prot_G01076 -> NADP+ + 5-Amino-6-(5'-phospho-D-ribitylamino)uracil in the chloroplast. aminodioxyphosphoribosylaminopyrimidine reductase; 1.1.1.193, encoded by ATCol_0_4G32380.
- H2O, water + 5-Amino-6-(5'-phospho-D-ribitylamino)uracil + 3.51756 prot_G00954 -> Orthophosphate + 2 H+, proton + 5-Amino-6-(1-D-ribitylamino)uracil in the chloroplast. 5-amino-6-(5-phospho-D-ribitylamino)uracil phosphohydrolase (EC 3.1.3.104), encoded by ATCol_0_4G23130.

Genes: ATCol_0_2G26510, ATCol_0_5G61230, ATCol_0_4G32380, ATCol_0_4G23130